One subsystem of CH8-bin.7 (IdunBurgos/Enrichment_cultures_GEM_analysis), a genome-scale metabolic model of an organism or community that the file does not name: 33 reactions and 5 genes.
The model file names no subsystems; reactions are grouped by the subsystem or pathway that their identifiers have in BiGG, VMH, KEGG or MetaCyc, so a group may be only a fragment of its pathway.

- H2O + Octanoyl-CoA (n-C8:0CoA) -> Coenzyme A + H+ + Octanoate (n-C8:0) in the cytosol. Fatty-acid-CoA thioesterase (octanoate), no gene assigned. Rhea 30143, 30144; MetaNetX MNXR99140.
- ATP [cytosol] + Coenzyme A [cytosol] + Dodecanoate (n-C12:0) [periplasm] + H+ [periplasm] -> AMP [cytosol] + Dodecanoyl-CoA (n-C12:0CoA) [cytosol] + H+ [cytosol] + Diphosphate [cytosol]. Fatty-acid-CoA ligase (dodecanoate transport via vectoral Co-A coupling), encoded by gene1050. MetaNetX MNXR99144.
- Dodecanoyl-CoA (n-C12:0CoA) + H2O -> Coenzyme A + Dodecanoate (n-C12:0) + H+ in the cytosol. Fatty-acid-CoA thioesterase (dodecanoate) (EC 3.1.2.2), no gene assigned. MetaNetX MNXR99128.
- Acyl carrier protein + ATP + Dodecanoate (n-C12:0) -> AMP + Dodecanoyl-ACP (n-C12:0ACP) + Diphosphate in the cytosol. Acyl-[acyl-carrier-protein] synthetase  (n-C12:0) (EC 6.2.1.), no gene assigned. MetaNetX MNXR95146.
- ATP [cytosol] + Coenzyme A [cytosol] + H+ [periplasm] + Tetradecanoate (n-C14:0) [periplasm] -> AMP [cytosol] + H+ [cytosol] + Diphosphate [cytosol] + Tetradecanoyl-CoA (n-C14:0CoA) [cytosol]. Fatty-acid-CoA ligase (tetradecanoate transport via vectoral Co-A coupling), encoded by gene1050. MetaNetX MNXR99147.
- H2O + Tetradecanoyl-CoA (n-C14:0CoA) -> Coenzyme A + H+ + Tetradecanoate (n-C14:0) in the cytosol. Fatty-acid-CoA thioesterase (tetradecanoate) (EC 3.1.2.2), no gene assigned. MetaNetX MNXR99129.
- ATP [cytosol] + Coenzyme A [cytosol] + H+ [periplasm] + Tetradecenoate (n-C14:1) [periplasm] -> AMP [cytosol] + H+ [cytosol] + Diphosphate [cytosol] + Tetradecenoyl-CoA (n-C14:1CoA) [cytosol]. Fatty-acid-CoA ligase (tetradecenoate transport via vectoral Co-A coupling), encoded by gene1050. MetaNetX MNXR99149.
- H2O + Tetradecenoyl-CoA (n-C14:1CoA) -> Coenzyme A + H+ + Tetradecenoate (n-C14:1) in the cytosol. Fatty-acid-CoA thioesterase (tetradecenoate), no gene assigned. MetaNetX MNXR99130.
- Acyl carrier protein + ATP + Tetradecenoate (n-C14:1) -> AMP + Diphosphate + Cis-tetradec-7-enoyl-[acyl-carrier protein] (n-C14:1) in the cytosol. Acyl-[acyl-carrier-protein] synthetase  (n-C14:1) (EC 6.2.1.20), no gene assigned. MetaNetX MNXR95141.
- ATP [cytosol] + Coenzyme A [cytosol] + H+ [periplasm] + Hexadecanoate (n-C16:0) [periplasm] -> AMP [cytosol] + H+ [cytosol] + Palmitoyl-CoA (n-C16:0CoA) [cytosol] + Diphosphate [cytosol]. Fatty-acid-CoA ligase (hexadecanoate transport via vectoral Co-A coupling), encoded by gene1050. Rhea 51716, 51717; MetaNetX MNXR99155.
- H2O + Palmitoyl-CoA (n-C16:0CoA) -> Coenzyme A + H+ + Hexadecanoate (n-C16:0) in the cytosol. Fatty-acid-CoA thioesterase (hexadecanoate) (EC 3.1.2.2, 3.1.2.22), no gene assigned. Rhea 16645, 16646; KEGG R01274; MetaNetX MNXR99131.
- ATP [cytosol] + Coenzyme A [cytosol] + H+ [periplasm] + Hexadecenoate (n-C16:1) [periplasm] -> AMP [cytosol] + H+ [cytosol] + Hexadecenoyl-CoA (n-C16:1CoA) [cytosol] + Diphosphate [cytosol]. Fatty-acid-CoA ligase (hexadecenoate transport via vectoral Co-A coupling), encoded by gene1050. MetaNetX MNXR99158.
- H2O + Hexadecenoyl-CoA (n-C16:1CoA) -> Coenzyme A + H+ + Hexadecenoate (n-C16:1) in the cytosol. Fatty-acid-CoA thioesterase (hexadecenoate), no gene assigned. MetaNetX MNXR99132.
- Acyl carrier protein + ATP + Hexadecenoate (n-C16:1) -> AMP + Cis-hexadec-9-enoyl-[acyl-carrier protein] (n-C16:1) + Diphosphate in the cytosol. Acyl-[acyl-carrier-protein] synthetase  (n-C16:1), no gene assigned. MetaNetX MNXR95143.
- ATP [cytosol] + Coenzyme A [cytosol] + H+ [periplasm] + Octadecanoate (n-C18:0) [periplasm] -> AMP [cytosol] + H+ [cytosol] + Diphosphate [cytosol] + Stearoyl-CoA (n-C18:0CoA) [cytosol]. Fatty-acid-CoA ligase (octadecanoate transport via vectoral Co-A coupling), encoded by gene1050. Rhea 51720, 51721; MetaNetX MNXR99167.
- H2O + Stearoyl-CoA (n-C18:0CoA) -> Coenzyme A + H+ + Octadecanoate (n-C18:0) in the cytosol. Fatty-acid-CoA thioesterase (octadecanoate) (EC 3.1.2.2), no gene assigned. Rhea 30139, 30140; KEGG R08174; MetaNetX MNXR99133.
- ATP [cytosol] + Coenzyme A [cytosol] + H+ [periplasm] + Octadecenoate (n-C18:1) [periplasm] -> AMP [cytosol] + H+ [cytosol] + Octadecenoyl-CoA (n-C18:1CoA) [cytosol] + Diphosphate [cytosol]. Fatty-acid-CoA ligase (octadecenoate transport via vectoral Co-A coupling), encoded by gene1050. MetaNetX MNXR99173.
- H2O + Octadecenoyl-CoA (n-C18:1CoA) -> Coenzyme A + H+ + Octadecenoate (n-C18:1) in the cytosol. Fatty-acid-CoA thioesterase (octadecenoate), no gene assigned. MetaNetX MNXR99134.
- ATP [cytosol] + Coenzyme A [cytosol] + H+ [periplasm] + Hexanoate (n-C6:0) [periplasm] -> AMP [cytosol] + H+ [cytosol] + Hexanoyl-CoA (n-C6:0CoA) [cytosol] + Diphosphate [cytosol]. Fatty-acid-CoA ligase (hexanoate transport via vectoral Co-A coupling), encoded by gene1050. MetaNetX MNXR99204.
- Acetyl-CoA + D-Glucosamine 1-phosphate -> N-Acetyl-D-glucosamine 1-phosphate + Coenzyme A + H+ in the cytosol. Glucosamine-1-phosphate N-acetyltransferase (EC 2.3.1.157, 2.3.1.4), encoded by gene502. MetaNetX MNXR99841.
- N-Acetyl-D-glucosamine 1-phosphate + H+ + UTP -> Diphosphate + UDP-N-acetyl-D-glucosamine in the cytosol. UDP-N-acetylglucosamine diphosphorylase (EC 2.7.7.23), encoded by gene502. MetaNetX MNXR105033.
- Phosphoenolpyruvate + UDP-N-acetyl-D-glucosamine -> Phosphate + UDP-N-acetyl-3-O-(1-carboxyvinyl)-D-glucosamine in the cytosol. UDP-N-acetylglucosamine 1-carboxyvinyltransferase (EC 2.5.1.7), no gene assigned. Rhea 18681, 18682; KEGG R00660; MetaNetX MNXR105032.
- UDP-N-acetyl-D-glucosamine + Undecaprenyl-diphospho-N-acetylmuramoyl-L-alanyl-D-glutamyl-meso-2,6-diaminopimeloyl-D-alanyl-D-alanine -> H+ + Undecaprenyl-diphospho-N-acetylmuramoyl-(N-acetylglucosamine)-L-ala-D-glu-meso-2,6-diaminopimeloyl-D-ala-D-ala + UDP in the cytosol. UDP-N-acetylglucosamine-N-acetylmuramyl-(pentapeptide)pyrophosphoryl-undecaprenol N-acetylglucosamine transferase (EC 2.4.1.227), no gene assigned. Rhea 31227, 31228; KEGG R05032, R06174; MetaNetX MNXR139325.
- D-Fructose 6-phosphate + L-Glutamine -> D-Glucosamine 6-phosphate + L-Glutamate in the cytosol. Glutamine-fructose-6-phosphate transaminase (EC 2.6.1.16), encoded by gene214. MetaNetX MNXR100107.
- D-Glucosamine 1-phosphate <-> D-Glucosamine 6-phosphate in the cytosol. Phosphoglucosamine mutase (EC 5.4.2.10), encoded by gene865. Rhea 23424, 23425; KEGG R02060; MetaNetX MNXR102526.
- L-Alanine + ATP + UDP-N-acetylmuramate -> ADP + H+ + Phosphate + UDP-N-acetylmuramoyl-L-alanine in the cytosol. UDP-N-acetylmuramoyl-L-alanine synthetase (EC 6.3.2.8), no gene assigned. Rhea 23372, 23373; KEGG R03193; MetaNetX MNXR141024.
- ATP + D-Glutamate + UDP-N-acetylmuramoyl-L-alanine -> ADP + H+ + Phosphate + UDP-N-acetylmuramoyl-L-alanyl-D-glutamate in the cytosol. UDP-N-acetylmuramoyl-L-alanyl-D-glutamate synthetase (EC 6.3.2.9), no gene assigned. Rhea 16429, 16430; KEGG R02783; MetaNetX MNXR105038.
- Meso-2,6-Diaminoheptanedioate + ATP + UDP-N-acetylmuramoyl-L-alanyl-D-glutamate -> ADP + H+ + Phosphate + UDP-N-acetylmuramoyl-L-alanyl-D-gamma-glutamyl-meso-2,6-diaminopimelate in the cytosol. UDP-N-acetylmuramoyl-L-alanyl-D-glutamyl-meso-2,6-diaminopimelate synthetase (EC 6.3.2.13), no gene assigned. MetaNetX MNXR105013.
- D-Alanyl-D-alanine + ATP + UDP-N-acetylmuramoyl-L-alanyl-D-gamma-glutamyl-meso-2,6-diaminopimelate -> ADP + H+ + Phosphate + UDP-N-acetylmuramoyl-L-alanyl-D-glutamyl-meso-2,6-diaminopimeloyl-D-alanyl-D-alanine in the cytosol. UDP-N-acetylmuramoyl-L-alanyl-D-glutamyl-meso-2,6-diaminopimeloyl-D-alanyl-D-alanine synthetase (EC 6.3.2.10), no gene assigned. MetaNetX MNXR105094.
- Undecaprenyl phosphate + UDP-N-acetylmuramoyl-L-alanyl-D-glutamyl-meso-2,6-diaminopimeloyl-D-alanyl-D-alanine -> Undecaprenyl-diphospho-N-acetylmuramoyl-L-alanyl-D-glutamyl-meso-2,6-diaminopimeloyl-D-alanyl-D-alanine + UMP in the cytosol. Phospho-N-acetylmuramoyl-pentapeptide-transferase (meso-2,6-diaminopimelate) (EC 2.7.8.13), no gene assigned. MetaNetX MNXR102373.
- H2O + Undecaprenyl diphosphate -> H+ + Phosphate + Undecaprenyl phosphate in the cytosol. Undecaprenyl-diphosphatase, encoded by gene770. Rhea 17069, 17070; MetaNetX MNXR105042.
- 2 D-Alanine + ATP <-> ADP + D-Alanyl-D-alanine + H+ + Phosphate in the cytosol. D-alanine-D-alanine ligase (reversible) (EC 6.3.2.4), no gene assigned. Rhea 11224, 11225; KEGG R01150; MetaNetX MNXR95678.
Boundary reactions, extracellular space, leaves the system: Undecaprenyl phosphate.

Subsystem: Cell Envelope Biosynthesis